One subsystem of AGORA2 Helicobacter pylori CPY6271, a genome-scale metabolic model of Helicobacter pylori CPY6271, version 2.01: 15 reactions and 13 genes.
Reactions are grouped by the subsystem they have in other AGORA2 strains.

1. L-aspartate oxidase, EC 1.4.3.16
   L-aspartate + Fumarate -> H+ + Iminoaspartate + Succinate  (cytoplasm)

2. quinolinate synthase, EC 4.1.99.-
   Dihydroxyacetone phosphate + Iminoaspartate -> 2 H2O + phosphate + quinolinate(2-)  (cytoplasm)
   Genes: 992020.3.1478.peg
   MetaNetX MNXR84092

3. Nicotinate-Nucleotide Diphosphorylase (Carboxylating), EC 2.4.2.19
   2 H+ + 5-Phospho-alpha-D-ribose 1-diphosphate + quinolinate(2-) -> CO2 + Nicotinate D-ribonucleotide + Diphosphate  (cytoplasm)
   Genes: 992020.3.1479.peg
   Rhea 12736; KEGG R03348; MetaNetX MNXR101980

4. Nicotinate-Nucleotide Adenylyltransferase, EC 2.7.7.1, 2.7.7.18
   ATP + H+ + Nicotinate D-ribonucleotide -> Deamino-NAD+ + Diphosphate  (cytoplasm)
   Genes: 992020.3.1164.peg
   Rhea 22863; KEGG R03005; MetaNetX MNXR101978

5. NAD synthase (nh3), EC 6.3.1.5, 6.3.5.1
   ATP + Deamino-NAD+ + Ammonium -> AMP + H+ + NAD+ + Diphosphate  (cytoplasm)
   Genes: 992020.3.559.peg
   Rhea 21191; KEGG R00189; MetaNetX MNXR101897

6. Deamino-NAD+ Nucleotidohydrolase, EC 3.6.1.9
   Deamino-NAD+ + H2O <-> AMP + 2 H+ + Nicotinate D-ribonucleotide  (cytoplasm)
   Genes: WP_000708945.1

7. Nicotinate-nucleotide dimethylbenzimidazole phosphoribosyltransferase, EC 2.4.2.21
   5,6-Dimethylbenzimidazole + Nicotinate D-ribonucleotide -> N1-(5-Phospho-alpha-D-ribosyl)-5,6-dimethylbenzimidazole + H+ + Nicotinate  (cytoplasm)
   MetaNetX MNXR3837

8. NAPRTase, EC 2.4.2.11
   H+ + Nicotinate + 5-Phospho-alpha-D-ribose 1-diphosphate -> Nicotinate D-ribonucleotide + Diphosphate  (cytoplasm)
   Genes: WP_000559484.1
   MetaNetX MNXR101910

9. nucleotide phosphatase, EC 2.4.2.1
   H+ + Nicotinate + alpha-D-Ribose 1-phosphate <-> Nicotinate D-ribonucleoside + phosphate  (cytoplasm)
   Genes: AYS67_RS07415 or WP_000725393.1 or WP_000187673.1 or WP_000922966.1
   MetaNetX MNXR3856

10. NAD diphosphatase, EC 3.6.1.22, 3.6.1.9
   H2O + NAD+ -> AMP + 2 H+ + NMN  (cytoplasm)
   Genes: WP_000708945.1

11. nicotinamide-nucleotide adenylyltransferase, EC 2.7.7.1, 2.7.7.18
   ATP + H+ + NMN -> NAD+ + Diphosphate  (cytoplasm)
   Genes: AYS67_RS05575
   Rhea 21363; KEGG R00137; MetaNetX MNXR95841

12. NMN phosphatase, EC 3.1.3.2
   ADP + H+ + NMN -> ATP + N-Ribosylnicotinamide  (cytoplasm)
   Genes: AYS67_RS02485
   MetaNetX MNXR4644

13. Purine-Nucleoside Phosphorylase, EC 2.4.2.-, 2.4.2.1
   phosphate + N-Ribosylnicotinamide <-> H+ + Nicotinamide + alpha-D-Ribose 1-phosphate  (cytoplasm)
   Genes: AYS67_RS07415 or WP_000725393.1 or WP_000187673.1 or WP_000922966.1
   KEGG R02294; MetaNetX MNXR103048

14. NAD Kinase, EC 2.7.1.23
   ATP + NAD+ -> ADP + H+ + NADP+  (cytoplasm)
   Genes: AYS67_RS06485
   Rhea 18632; KEGG R00104; MetaNetX MNXR101882

15. NAD kinase (dTTP), EC 2.7.1.23
   dTTP + NAD+ -> dTDP + H+ + NADP+  (cytoplasm)
   Genes: AYS67_RS06485
   MetaNetX MNXR94325

Subsystem: NAD metabolism